One subsystem of AGORA 1.03 Arcanobacterium haemolyticum DSM 20595, a genome-scale metabolic model of Arcanobacterium haemolyticum DSM 20595: 15 reactions and 8 genes.

1. 1-deoxy-D-xylulose 5-phosphate synthase, EC 2.2.1.7
   Glyceraldehyde 3-phosphate + H+ + pyruvate => CO2 + 1-deoxy-D-xylulose 5-phosphate  (cytosol)
   Genes: 644284.3.peg.779

2. 1-deoxy-D-xylulose reductoisomerase, reversible
   1-deoxy-D-xylulose 5-phosphate + H+ + NADPH <=> 2-C-methyl-D-erythritol 4-phosphate + NADP+  (cytosol)
   Genes: g.2746.peg.1401

3. 2-C-methyl-D-erythritol 4-phosphate cytidylyltransferase, EC 2.7.7.60
   2-C-methyl-D-erythritol 4-phosphate + CTP + H+ => 4-(cytidine 5-diphospho)-2-C-methyl-D-erythritol + Diphosphate  (cytosol)
   Genes: g.2746.peg.530

4. 4-(cytidine 5-diphospho)-2-C-methyl-D-erythritol kinase, EC 2.7.1.148
   4-(cytidine 5-diphospho)-2-C-methyl-D-erythritol + ATP => 2-phospho-4-(cytidine 5-diphospho)-2-C-methyl-D-erythritol + ADP + H+  (cytosol)
   Genes: g.2746.peg.998

5. 2-C-methyl-D-erythritol 2,4-cyclodiphosphate synthase, EC 4.6.1.12
   2-phospho-4-(cytidine 5-diphospho)-2-C-methyl-D-erythritol => 2-C-methyl-D-erythritol 2,4-cyclodiphosphate + CMP  (cytosol)
   Genes: g.2746.peg.645

6. 2C-methyl-D-erythritol 2,4 cyclodiphosphate dehydratase
   2-C-methyl-D-erythritol 2,4-cyclodiphosphate + NADH => 1-hydroxy-2-methyl-2-(E)-butenyl 4-diphosphate + H2O + NAD+  (cytosol)
   Genes: g.2746.peg.1147

7. 1-hydroxy-2-methyl-2-(E)-butenyl 4-diphosphate reductase (dmpp), EC 1.17.1.2
   1-hydroxy-2-methyl-2-(E)-butenyl 4-diphosphate + H+ + NADH => Dimethylallyl diphosphate + H2O + NAD+  (cytosol)
   Genes: g.2746.peg.777

8. 4-hydroxy-3-methylbut-2-enyl diphosphate reductase (NADP), reversible
   1-hydroxy-2-methyl-2-(E)-butenyl 4-diphosphate + H+ + NADPH <=> Dimethylallyl diphosphate + H2O + NADP+  (cytosol)
   Genes: g.2746.peg.777

9. 1-hydroxy-2-methyl-2-(E)-butenyl 4-diphosphate reductase (ipdp), EC 1.17.1.2
   1-hydroxy-2-methyl-2-(E)-butenyl 4-diphosphate + H+ + NADH => H2O + Isopentenyl diphosphate + NAD+  (cytosol)
   Genes: g.2746.peg.777

10. geranylgeranyltranstransferase, EC 2.5.1.81
   2-trans,6-trans,10-trans-geranylgeranyl diphosphate(3-) + Isopentenyl diphosphate => all-trans-Pentaprenyl diphosphate + Diphosphate  (cytosol)
   Genes: g.2746.peg.694

11. trans-pentaprenyltranstransferase, EC 2.5.1.-
   Isopentenyl diphosphate + all-trans-Pentaprenyl diphosphate => all-trans-Hexaprenyl diphosphate + Diphosphate  (cytosol)
   Genes: g.2746.peg.694

12. trans-hexaprenyltranstransferase, EC 2.5.1.-
   all-trans-Hexaprenyl diphosphate + Isopentenyl diphosphate => all-trans-Heptaprenyl diphosphate + Diphosphate  (cytosol)
   Genes: g.2746.peg.694

13. all-trans-Heptaprenyltransferase
   all-trans-Heptaprenyl diphosphate + Isopentenyl diphosphate => all-trans-Octaprenyl diphosphate + Diphosphate  (cytosol)
   Genes: g.2746.peg.694

14. prenyl transferase
   Farnesyl diphosphate + 4 Isopentenyl diphosphate => all-trans-Heptaprenyl diphosphate + 4 Diphosphate  (cytosol)

15. isopentenyl-diphosphateNAD(P)+ oxidoreductase
   1-hydroxy-2-methyl-2-(E)-butenyl 4-diphosphate + H+ + NADPH => H2O + Isopentenyl diphosphate + NADP+  (cytosol)
   Genes: g.2746.peg.777

Subsystem: Terpenoid backbone biosynthesis